(-)-dehydrodiconiferyl alcohol degradation in an organism or community that the file does not name
Subsystem of Rectum.out.p_ctg.gfa.seq.fa.len.circular.fa.143 (ParkinsonLab/ChickenGIT_modeling), a genome-scale metabolic model of an organism or community that the file does not name. It holds 5 reactions and 2 genes.

reaction | equation | compartment | EC | gene rule | PMID
Benzaldehyde:NAD+ oxidoreductase | H2O + NAD + Benzaldehyde ⇌ 2 H+ + NADH + Benzoate | cytosol | 1.2.1.28 | Rectum_out_p_ctg_gfa_seq_fa_len_circular_806225_804798 | -
Gentisate aldehyde:NAD+ oxidoreductase | H2O + NAD + Gentisate aldehyde ⇌ 2 H+ + NADH + Gentisate | cytosol | 1.2.1.29 | Rectum_out_p_ctg_gfa_seq_fa_len_circular_806276_804822 | -
4-Hydroxyphenylacetaldehyde:NAD+ oxidoreductase | H2O + NAD + 4-Hydroxyphenylacetaldehyde ⇌ 2 H+ + NADH + 4-Hydroxyphenylacetate | cytosol | 1.2.1.53 | Rectum_out_p_ctg_gfa_seq_fa_len_circular_806225_804798 | -
3,4-Dihydroxyphenylacetaldehyde:NAD+ oxidoreductase | H2O + NAD + Protocatechuatealdehyde ⇌ 2 H+ + NADH + Homoprotocatechuate | cytosol | 1.2.1.5 | Rectum_out_p_ctg_gfa_seq_fa_len_circular_806225_804798 | -
p-cumic aldehyde:NAD+ oxidoreductase | H2O + NAD + Cuminaldehyde ⇌ 2 H+ + NADH + p-Cumate | cytosol | 1.2.1.29 | Rectum_out_p_ctg_gfa_seq_fa_len_circular_806276_804822 | -

Genes: Rectum_out_p_ctg_gfa_seq_fa_len_circular_806225_804798, Rectum_out_p_ctg_gfa_seq_fa_len_circular_806276_804822